A KEGG organism pathway
Organism: Arthrobacter sp. TES (Prokaryotes > Bacteria > Actinomycetota > Arthrobacter)
Derived from the reference map by orthology, which does not show that the pathway is active here.
Only part of this genome's gene assignments is listed here.

Reactions
- L-Tryptophan => L-Formylkynurenine. L-Tryptophan + Oxygen <=> L-Formylkynurenine (R00678, EC 1.13.11.11). Catalysed by tryptophan 2,3-dioxygenase: kynA (IG195_17865).
- 2-Oxoadipate => Glutaryl-CoA. 2-Oxoadipate + CoA + NAD+ <=> Glutaryl-CoA + CO2 + NADH + H+ (R01933, EC 1.2.1.-). Catalysed by dihydrolipoyl dehydrogenase: lpdA (IG195_00110).
- Acetoacetyl-CoA => Acetyl-CoA. 2 Acetyl-CoA <=> CoA + Acetoacetyl-CoA (R00238, EC 2.3.1.9). Catalysed by acetyl-CoA C-acetyltransferase: IG195_02275.

The pathway described above: Tryptophan metabolism - Arthrobacter sp. TES
KEGG pathway artt00380
Class: Metabolism > Amino acid metabolism
